One subsystem of KBase model GCF_000226315.1, a genome-scale metabolic model of Micavibrio aeruginosavorus ARL-13: 13 reactions and 9 genes.
The model file names no subsystems; reactions are grouped by the subsystem or pathway that their identifiers have in BiGG, VMH, KEGG or MetaCyc, so a group may be only a fragment of its pathway.

- H2O + Nicotinamide ribonucleotide => Phosphate + N-Ribosylnicotinamide in the cytosol. Nicotinamide ribonucleotide phosphohydrolase (EC 3.1.3.5), encoded by MICA_RS08520. KEGG R02323.
- Phosphate + N-Ribosylnicotinamide <=> H+ + Nicotinamide + Ribose 1-phosphate in the cytosol. N-Ribosylnicotinamide:orthophosphate ribosyltransferase (EC 2.4.2.1), encoded by MICA_RS09040. KEGG R02294.
- Phosphate + Nicotinate D-ribonucleoside <=> H+ + Niacin + Ribose 1-phosphate in the cytosol. Nicotinate D-ribonucleoside:orthophosphate ribosyltransferase (EC 2.4.2.1), encoded by MICA_RS09040. KEGG R02295.
- PPi + Nicotinate ribonucleotide <=> PRPP + Niacin in the cytosol. Nicotinate D-ribonucleotide:diphosphate phosphoribosyltransferase (EC 2.4.2.11), encoded by MICA_RS07410. KEGG R01724.
- H+ + PRPP + Quinolinate => CO2 + PPi + Nicotinate ribonucleotide in the cytosol. Nicotinate-nucleotide:pyrophosphate phosphoribosyltransferase (carboxylating) (EC 2.4.2.19), no gene assigned. KEGG R03348.
- H2O + Nicotinate ribonucleotide => Phosphate + Nicotinate D-ribonucleoside in the cytosol. Nicotinate D-ribonucleotide phosphohydrolase (EC 3.1.3.5), encoded by MICA_RS08520. KEGG R03346.
- ATP + Nicotinate ribonucleotide <=> PPi + Deamido-NAD in the cytosol. ATP:nicotinamide-nucleotide adenylyltransferase (EC 2.7.7.1, 2.7.7.18), encoded by MICA_RS05605. KEGG R03005.
- H2O + ATP + L-Glutamine + Deamido-NAD => NAD + PPi + AMP + L-Glutamate + 2 H+ in the cytosol. Deamido-NAD+:L-glutamine amido-ligase (AMP-forming) (EC 6.3.5.1), encoded by MICA_RS07415. KEGG R00257.
- ATP + NH3 + Deamido-NAD => NAD + PPi + AMP + 2 H+ in the cytosol. deamido-NAD+:ammonia ligase (AMP-forming) (EC 6.3.1.5, 6.3.5.1), encoded by MICA_RS07415. KEGG R00189.
- NAD + NADPH <=> NADH + NADP in the cytosol. NADPH:NAD+ oxidoreductase (B-specific) (EC 1.6.1.1, 1.6.1.2, 1.6.1.3), encoded by (MICA_RS08890 and MICA_RS08885) or MICA_RS08900. KEGG R00112.
- ATP + NAD <=> NADP + ADP + H+ in the cytosol. ATP:NAD+ 2'-phosphotransferase (EC 2.7.1.23), encoded by MICA_RS08780. KEGG R00104.
- O2 + L-Aspartate => H2O2 + H+ + Iminoaspartate in the cytosol. L-aspartate:oxygen oxidoreductase (EC 1.4.3.16), no gene assigned. KEGG R00481.
- Glycerone-phosphate + Iminoaspartate => 2 H2O + Phosphate + Quinolinate in the cytosol. glycerone phosphate:iminosuccinate alkyltransferase (cyclizing) (EC 2.5.1.72), no gene assigned. KEGG R04292.

Genes: MICA_RS08520, MICA_RS07415, MICA_RS05605, MICA_RS09040, MICA_RS08890, MICA_RS08885, MICA_RS08900, MICA_RS07410, MICA_RS08780

Subsystem: Nicotinate and nicotinamide metabolism